AGORA 1.03 Paracoccus yeei ATCC BAA-599: Glyoxylate and dicarboxylate metabolism
Organism: Paracoccus yeei ATCC BAA-599
20 reactions and 32 genes.

1. formamidase (FORAMD), EC 3.5.1.49
   Formamide + H2O -> Formate + Ammonium  (cytosol)

2. Formate Dehydrogenase (FDH), EC 1.2.1.2
   Formate + NAD+ -> CO2 + NADH  (cytosol)
   Genes: g.242186.CDS.2352 or g.242186.CDS.3488 or g.242186.CDS.3608 or g.242186.CDS.3244 or g.242186.CDS.41

3. Glycoaldehyde:CO2 ligase (GCALDL)
   CO2 + glycolaldehyde -> H+ + 3-hydroxypyruvate  (cytosol)
   Genes: g.242186.CDS.1913 or g.242186.CDS.593

4. hydroxypyruvate isomerase (HPYRI), EC 5.3.1.22
   3-hydroxypyruvate <-> 2-Hydroxy-3-oxopropanoate  (cytosol)
   Genes: g.242186.CDS.2538 or g.242186.CDS.3834 or g.242186.CDS.2777

5. tartronate semialdehyde reductase (TRSARr), EC 1.1.1, 1.1.1.60
   2-Hydroxy-3-oxopropanoate + H+ + NADH <-> D-glycerate + NAD+  (cytosol)
   Genes: (g.242186.CDS.2974 or g.242186.CDS.2366) or (g.242186.CDS.2366 or g.242186.CDS.2974)

6. Glycerate Kinase (GLYCK2), EC 2.7.1.165, 2.7.1.31
   ATP + D-glycerate -> D-Glycerate 2-phosphate + ADP + H+  (cytosol)
   Genes: g.242186.CDS.424

7. (R,R)-tartrate carboxy-lyase (D-glycerate-forming) (TARCGLYL)
   H+ + L-tartrate <-> CO2 + D-glycerate  (cytosol)
   Genes: g.242186.CDS.3329 and g.242186.CDS.3329

8. tartronate semialdehyde reductase, NADP (TRSARry)
   2-Hydroxy-3-oxopropanoate + H+ + NADPH -> D-glycerate + NADP+  (cytosol)
   Genes: (g.242186.CDS.2366 or g.242186.CDS.2974) or (g.242186.CDS.2366 or g.242186.CDS.2974)

9. Glyoxylate synthase, reversible (GLXS)
   CoA + H+ + (S)-malate(2-) <-> Acetyl-CoA + glyoxylate + H2O  (cytosol)
   Genes: g.242186.CDS.1488

10. (3S)-3-Carboxy-3-hydroxypropanoyl-CoA glyoxylate-lyase (MCAL)
   Malyl-CoA (iSO783) <-> Acetyl-CoA + glyoxylate + H+  (cytosol)
   Genes: g.242186.CDS.1876 or g.242186.CDS.1876

11. Glyoxylate Oxidase (GLXO1)
   glyoxylate + H2O + NAD+ -> 2 H+ + NADH + oxalate(2-)  (cytosol)
   Genes: g.242186.CDS.4184 or g.242186.CDS.4110 or g.242186.CDS.3435 or g.242186.CDS.2600 or g.242186.CDS.2138 or g.242186.CDS.839 or g.242186.CDS.3801 or g.242186.CDS.3634 or g.242186.CDS.3506 or g.242186.CDS.4062

12. Glycolate dehydrogenase (NAD) (GLYCLTDx), EC 1.1.1.26, 1.1.1.29, 1.1.1.79
   glyoxylate + H+ + NADH -> glycolate + NAD+  (cytosol)
   Genes: (g.242186.CDS.402 and g.242186.CDS.402) or g.242186.CDS.402

13. Glycolate oxidase (GLYCTO1), EC 1.1.3.15
   glycolate + O2 -> glyoxylate + Hydrogen peroxide  (cytosol)
   Genes: unknown gene and g.242186.CDS.1605

14. Glycolate Dehydrogenase (NADP) (GLYCLTDy), EC 1.1.1.79
   glyoxylate + H+ + NADPH -> glycolate + NADP+  (cytosol)
   Genes: g.242186.CDS.402 and g.242186.CDS.402

15. Glycolate oxidase (GLYCTO2)
   glycolate + Ubiquinone-8 -> glyoxylate + Ubiquinol-8  (cytosol)
   Genes: g.242186.CDS.1081 and g.242186.CDS.1605 and g.242186.CDS.990

16. Glycolate oxidase (GLYCTO3)
   glycolate + Menaquinone 8 -> glyoxylate + Menaquinol 8  (cytosol)
   Genes: g.242186.CDS.990 and g.242186.CDS.1605 and g.242186.CDS.1081

17. Glycolate oxidase (GLYCTO4)
   2-Demethylmenaquinone 8 + glycolate -> 2-Demethylmenaquinol 8 + glyoxylate  (cytosol)
   Genes: g.242186.CDS.1081 and g.242186.CDS.1605 and g.242186.CDS.990

18. Phosphoglycolate Phosphatase (PGLYCP), EC 3.1.3.18
   2-phosphonatoglycolate(3-) + H2O -> glycolate + phosphate  (cytosol)
   Genes: g.242186.CDS.615 or g.242186.CDS.2040

19. tartrate dehydrogenase (TARTRDH), EC 1.1.1.93
   NAD+ + L-tartrate <-> H+ + NADH + Oxaloglycolate  (cytosol)
   Genes: (g.242186.CDS.3329 and g.242186.CDS.3329) or g.242186.CDS.3329

20. meso-Tartaric acid:NAD+ oxidoreductase (TARTRDH2), EC 1.1.1.93
   NAD+ + meso-Tartrate <-> H+ + NADH + Oxaloglycolate  (cytosol)
   Genes: (g.242186.CDS.3329 and g.242186.CDS.3329) or g.242186.CDS.3329